One subsystem of Path2Models BMID000000140868, a genome-scale metabolic model of Clostridium botulinum (strain 657 / Type Ba4): 1 reaction and 4 genes.
The model assigns no subsystems; reactions are grouped by the KEGG pathway of their KEGG reaction, so a group may be only a fragment of its pathway. Arrows are two-way because the pipeline did not curate directions.

- H(+) + malonyl-CoA(5-) + ADP + phosphate <=> acetyl-CoA(4-) + ATP + bicarbonate in the intracellular. Acetyl-CoA:carbon-dioxide ligase (ADP-forming) (EC 6.4.1.2), encoded by CLJ_B3923 or CLJ_B3924 or CLJ_B3925 or CLJ_B3927.

Subsystem: Aflatoxin biosynthesis